Path2Models BMID000000140503: Glucosinolate biosynthesis
Organism: Novosphingobium aromaticivorans (strain DSM 12444)
3 reactions and 2 genes.
The model assigns no subsystems; reactions are grouped by the KEGG pathway of their KEGG reaction, so a group may be only a fragment of its pathway. Arrows are two-way because the pipeline did not curate directions.

1. L-Valine:2-oxoglutarate aminotransferase (MNXR32586_i), EC 2.6.1.42, 2.6.1.6
   3-methyl-2-oxobutanoate + L-glutamate ⇌ L-valine zwitterion + 2-oxoglutarate  (intracellular)
   Genes: Saro_2671 or MetaCyc_GHBU_2735_MONOMER

2. L-Isoleucine:2-oxoglutarate aminotransferase (MNXR31743_i), EC 2.6.1.42, 2.6.1.67
   2-oxoglutarate + L-isoleucine zwitterion ⇌ (S)-3-methyl-2-oxovalerate + L-glutamate  (intracellular)
   Genes: Saro_2671 or MetaCyc_GHBU_2735_MONOMER

3. L-Leucine:2-oxoglutarate aminotransferase (MNXR31792_i), EC 2.6.1.42, 2.6.1.6, 2.6.1.67
   4-methyl-2-oxopentanoate + L-glutamate ⇌ L-leucine zwitterion + 2-oxoglutarate  (intracellular)
   Genes: Saro_2671 or MetaCyc_GHBU_2735_MONOMER